AGORA2 Lactobacillus iners LactinV 09V1 c: Nucleotide interconversion
Organism: Lactobacillus iners LactinV 09V1 c
51 reactions and 39 genes.
Reactions are grouped by the subsystem they have in other AGORA2 strains.

reaction | equation | compartment | EC | gene rule | PMID
Adenylate Kinase | AMP + ATP <-> 2 ADP | cytoplasm | 2.7.4.3 | 879299.3.527_17.peg | -
adenylate kinase (dTTP) | AMP + dTTP <-> ADP + dTDP | cytoplasm | - | 879299.3.527_17.peg | -
Adentylate Kinase (GTP) | AMP + GTP <-> ADP + GDP | cytoplasm | 2.7.4.10, 2.7.4.4 | 879299.3.527_17.peg | -
Adenylate Cyclase | ATP -> 3,5-cyclic AMP(1-) + Diphosphate | cytoplasm | 4.6.1.1 | HMPREF9213_RS01185 or WP_006731232.1 or WP_006731232.1 or HMPREF9213_RS01185 | -
Adenosine Kinase | Adenosine + ATP -> ADP + AMP + H+ | cytoplasm | 2.7.1.20, 2.7.1.74 | WP_006731635.1 or HMPREF9213_RS04040 | -
ADPribose Diphosphatase | ADPribose + H2O -> AMP + 2 H+ + alpha-D-Ribose 5-phosphate | cytoplasm | 3.6.1.13 | HMPREF9213_RS05210 or WP_006730937.1 | -
3, 5-Bisphosphate Nucleotidase | H2O + adenosine 3,5-bismonophosphate(4-) -> AMP + phosphate | cytoplasm | 3.1.3.7, 3.1.3.97 | - | -
CTP Synthase (NH3) | ATP + Ammonium + UTP -> ADP + CTP + 2 H+ + phosphate | cytoplasm | 6.3.4.2 | HMPREF9213_RS03350 | -
adenylate kinase (CTP) | AMP + CTP <-> ADP + CDP | cytoplasm | - | 879299.3.527_17.peg | -
Cytidylate Kinase (CMP) | ATP + CMP <-> ADP + CDP | cytoplasm | 2.7.4.14, 2.7.4.25 | WP_006731942.1 or HMPREF9213_RS06060 | -
Ribonucleoside-Diphosphate Reductase (CDP) | CDP + Reduced thioredoxin -> dCDP + H2O + Oxidized thioredoxin | cytoplasm | 1.17.4.1 | HMPREF9213_RS02235 and HMPREF9213_RS02240 and HMPREF9213_RS02230 | -
adenylate kinase (dCTP) | AMP + dCTP <-> ADP + dCDP | cytoplasm | - | 879299.3.527_17.peg | -
Cytidylate Kinase (dCMP) | ATP + dCMP <-> ADP + dCDP | cytoplasm | 2.7.4.13, 2.7.4.14, 2.7.4.25 | WP_006731942.1 or HMPREF9213_RS06060 | -
ribonucleoside-triphosphate reductase (CTP) | CTP + Reduced thioredoxin -> dCTP + H2O + Oxidized thioredoxin | cytoplasm | 1.17.4.2 | HMPREF9213_RS06320 | -
ATPcytidine 5-Phosphotransferase | ATP + Cytidine -> ADP + CMP + H+ | cytoplasm | 2.7.1.213, 2.7.1.48 | WP_035506753.1 or HMPREF9213_RS01815 | -
cytidine kinase (GTP) | Cytidine + GTP -> CMP + GDP + H+ | cytoplasm | 2.7.1.213, 2.7.1.48 | HMPREF9213_RS01815 or WP_035506753.1 | -
ITPcytidine 5-phosphotransferase | Cytidine + ITP(3-) -> CMP + H+ + IDP(3-) | cytoplasm | 2.7.4.14 | WP_006731942.1 or HMPREF9213_RS06060 | -
UTPcytidine 5-phosphotransferase | Cytidine + UTP -> CMP + H+ + UDP | cytoplasm | 2.7.1.48 | HMPREF9213_RS01815 or WP_035506753.1 | -
Deoxyadenosine Kinase | ATP + 2-deoxyadenosine -> ADP + dAMP(2-) + H+ | cytoplasm | 2.7.1.145, 2.7.1.74, 2.7.1.76 | (HMPREF9213_RS02410 or HMPREF9213_RS02405 or WP_006731395.1) and (HMPREF9213_RS02410 or HMPREF9213_RS02405) | -
ATP:AMP Phosphotransferase Ec:2.7.4.11 | ATP + dAMP(2-) <-> ADP + dADP | cytoplasm | 2.7.4.11 | G6Z82_RS05810 or HMPREF9213_RS02630 | -
adenylate kinase (dATP) | AMP + dATP <-> ADP + dADP | cytoplasm | - | 879299.3.527_17.peg | -
guanylate kinase (GMPdATP) | dATP + GMP <-> dADP + GDP | cytoplasm | 2.7.4.8 | HMPREF9213_RS01870 or gmk or G6Z82_RS00610 or HMPREF9213_RS03315 | -
Deoxyuridine Kinase (ATP:Deoxyuridine) | ATP + Deoxyuridine -> ADP + dUMP + H+ | cytoplasm | 2.7.1.145, 2.7.1.21 | HMPREF9213_RS05860 or G6Z82_RS04365 | -
Thymidylate Synthase | dUMP + 5,10-Methylenetetrahydrofolate -> 7,8-Dihydrofolate + dTMP | cytoplasm | 2.1.1.45 | 879299.3.903_20.peg | -
DTMP Kinase | ATP + dTMP -> ADP + dTDP | cytoplasm | 2.7.4.12, 2.7.4.13, 2.7.4.9 | HMPREF9213_RS04780 or tmk | -
ATP:dUMP Phosphotransferase | ATP + dUMP <-> ADP + dUDP | cytoplasm | 3.2.1.18 | HMPREF9213_RS01870 or HMPREF9213_RS03315 or G6Z82_RS00610 or gmk or tmk | -
adenylate kinase (dUTP) | AMP + dUTP <-> ADP + dUDP | cytoplasm | - | 879299.3.527_17.peg | -
Guanosine ribohydrolase | Guanosine + H2O -> Guanine + D-ribose | cytoplasm | 3.2.2.1 | HMPREF9213_RS06155 or HMPREF9213_RS01720 | -
Inosine hydrolase | H2O + Inosine -> Hypoxanthine + D-ribose | cytoplasm | 3.2.2.8 | HMPREF9213_RS01720 or HMPREF9213_RS06155 or WP_006731658.1 | -
ATP:nucleoside-phosphate phosphotransferase | ATP + Nucleoside phosphate <-> ADP + Nucleoside diphosphate | cytoplasm | - | gmk or HMPREF9213_RS03315 or G6Z82_RS00610 or HMPREF9213_RS01870 | -
guanosine-3,5-bis(diphosphate) 3-diphosphatase | H2O + Guanosine 3,5-bis(diphosphate) -> GDP + Diphosphate | cytoplasm | 3.1.7.2 | HMPREF9213_RS04520 | -
Ribonucleoside-Diphosphate Reductase (ADP) | ADP + Reduced thioredoxin -> dADP + H2O + Oxidized thioredoxin | cytoplasm | 1.17.4.1 | HMPREF9213_RS02235 and HMPREF9213_RS02240 and HMPREF9213_RS02230 | -
Ribonucleoside-Diphosphate Reductase (GDP) | GDP + Reduced thioredoxin -> dGDP + H2O + Oxidized thioredoxin | cytoplasm | 1.17.4.1 | HMPREF9213_RS02240 and HMPREF9213_RS02235 and HMPREF9213_RS02230 | -
adenylate kinase (dGTP) | AMP + dGTP <-> ADP + dGDP | cytoplasm | - | 879299.3.527_17.peg | -
Deoxyguanylate Kinase (dGMP:ATP) | ATP + dGMP <-> ADP + dGDP | cytoplasm | 2.7.4.12, 2.7.4.13, 2.7.4.8 | G6Z82_RS00610 or HMPREF9213_RS03315 or gmk or HMPREF9213_RS01870 or gmk or G6Z82_RS00610 or HMPREF9213_RS03315 or HMPREF9213_RS01870 | -
Ribonucleoside-Diphosphate Reductase (UDP) | Reduced thioredoxin + UDP -> dUDP + H2O + Oxidized thioredoxin | cytoplasm | 1.17.4.1 | HMPREF9213_RS02230 and HMPREF9213_RS02240 and HMPREF9213_RS02235 | -
ribonucleoside-triphosphate reductase (ATP) | ATP + Reduced thioredoxin -> dATP + H2O + Oxidized thioredoxin | cytoplasm | 1.17.4.2 | HMPREF9213_RS06320 | -
ribonucleoside-triphosphate reductase (GTP) | GTP + Reduced thioredoxin -> dGTP + H2O + Oxidized thioredoxin | cytoplasm | 1.17.4.2 | HMPREF9213_RS06320 | -
Nucleoside triphosphate tripolyhydrolase | dGTP + H2O -> Deoxyguanosine + triphosphate(5-) | cytoplasm | 3.1.5.1 | HMPREF9213_RS03365 | -
ATP:Deoxyguanosine 5-Phosphotransferase | ATP + Deoxyguanosine -> ADP + dGMP + H+ | cytoplasm | 2.7.1.113 | ((HMPREF9213_RS02410 or HMPREF9213_RS02405) and (WP_006731395.1 or HMPREF9213_RS02405 or HMPREF9213_RS02410)) or HMPREF9213_RS02405 or HMPREF9213_RS02410 | -
adenylate kinase (Inorganic triphosphate) | AMP + triphosphate(5-) <-> ADP + Diphosphate | cytoplasm | 2.7.4.3 | HMPREF9213_RS02630 or G6Z82_RS05810 | -
ribonucleoside-triphosphate reductase (UTP) | Reduced thioredoxin + UTP -> dUTP + H2O + Oxidized thioredoxin | cytoplasm | 1.17.4.2 | HMPREF9213_RS06320 | -
Thymidine Kinase (ATP:Thymidine) | ATP + Thymidine -> ADP + dTMP + H+ | cytoplasm | 2.7.1.145, 2.7.1.21 | HMPREF9213_RS05860 or G6Z82_RS04365 | -
UMP Kinase | ATP + UMP <-> ADP + UDP | cytoplasm | 2.7.4.14, 2.7.4.22, 2.7.4.4 | G6Z82_RS05810 or HMPREF9213_RS02630 or HMPREF9213_RS01870 or G6Z82_RS00610 or HMPREF9213_RS03315 or gmk | -
Uridine triphosphate:AMP phosphotransferase | AMP + UTP <-> ADP + UDP | cytoplasm | 2.7.4.10 | 879299.3.527_17.peg | -
Xanthosine hydrolase | H2O + xanthosine -> D-ribose + Xanthine | cytoplasm | 3.2.2.8 | HMPREF9213_RS06155 or HMPREF9213_RS01720 | -
Adenylosuccinate Synthase | L-aspartate + GTP + IMP -> N6-(1,2-Dicarboxyethyl)-AMP + GDP + 2 H+ + phosphate | cytoplasm | 6.3.4.4 | 879299.3.1162.peg | -
Guanylate Kinase (GMP:ATP) | ATP + GMP <-> ADP + GDP | cytoplasm | 2.7.4.8 | HMPREF9213_RS01870 or gmk or HMPREF9213_RS03315 or G6Z82_RS00610 or HMPREF9213_RS01870 or G6Z82_RS00610 or HMPREF9213_RS03315 or gmk | -
GMP Reductase | GMP + 2 H+ + NADPH -> IMP + NADP+ + Ammonium | cytoplasm | 1.7.1.7 | 879299.3.1163.peg | -
IMP Dehydrogenase | H2O + IMP + NAD+ -> H+ + NADH + Xanthosine 5-phosphate | cytoplasm | 1.1.1.205 | 879299.3.302_19.peg | -
GMP Synthase | ATP + L-glutamine + H2O + Xanthosine 5-phosphate -> AMP + L-glutamate + GMP + 2 H+ + Diphosphate | cytoplasm | 6.3.5.2 | 879299.3.146_17.peg | -

Genes: 879299.3.527_17.peg, HMPREF9213_RS02630, G6Z82_RS05810, HMPREF9213_RS01185, WP_006731232.1, WP_006731635.1, HMPREF9213_RS04040, HMPREF9213_RS05210, WP_006730937.1, 879299.3.1162.peg, HMPREF9213_RS03350, WP_035506753.1, HMPREF9213_RS01815, WP_006731942.1, HMPREF9213_RS06060, HMPREF9213_RS02410, HMPREF9213_RS02405, WP_006731395.1, G6Z82_RS00610, HMPREF9213_RS03315, gmk, HMPREF9213_RS01870, HMPREF9213_RS04780, tmk, HMPREF9213_RS05860, G6Z82_RS04365, 879299.3.1163.peg, 879299.3.146_17.peg, HMPREF9213_RS06155, HMPREF9213_RS01720, 879299.3.302_19.peg, WP_006731658.1, HMPREF9213_RS03365, HMPREF9213_RS04520, HMPREF9213_RS02235, HMPREF9213_RS02240, HMPREF9213_RS02230, HMPREF9213_RS06320, 879299.3.903_20.peg